Lactobacillus taiwanensis strain 609h (Tjmoutinho/Lactobacillus): Geraniol degradation
Organism: Lactobacillus taiwanensis
3 reactions and 1 gene.
The model file names no subsystems; reactions are grouped by the subsystem or pathway that their identifiers have in BiGG, VMH, KEGG or MetaCyc, so a group may be only a fragment of its pathway.

reaction | equation | compartment | EC | gene rule | PMID
rxn07875_c: rxn07875 | H2O + NAD + Geranial <=> NADH + 2 H+ + Geranic acid | cytosol | 1.2.1.-, 1.2.1.86 | 508451_._6_._peg_._1049 | -
rxn07876_c: rxn07876 | H2O + NAD + (R)-(+)-Citronellal <=> NADH + 2 H+ + Citronellate | cytosol | 1.2.1.- | 508451_._6_._peg_._1049 | -
rxn07885_c: rxn07885 | H2O + NAD + (S)-(-)-Citronellal <=> NADH + 2 H+ + Citronellate | cytosol | 1.2.1.- | 508451_._6_._peg_._1049 | -